One subsystem of miBC2022_Anaerocaecibacter_muris_CLA_AA_M11-draft (thh32/MiMiC2), a genome-scale metabolic model of an organism or community that the file does not name: 5 reactions and 1 gene.

- H2O + GTP → 2 H+ + Formate + 7,8-Dihydroneopterin 3'-triphosphate in the cytosol. GTP 7,8-8,9-dihydrolase (EC 3.5.4.16), encoded by NODE_1_length_400106_cov_444.264081_340822_341382.
- H2O + Formamidopyrimidine nucleoside triphosphate ⇌ H+ + Formate + 2,5-Diaminopyrimidine nucleoside triphosphate in the cytosol. formamidopyrimidine nucleoside triphosphate amidohydrolase (EC 3.5.4.16), encoded by NODE_1_length_400106_cov_444.264081_340822_341382.
- 2,5-Diaminopyrimidine nucleoside triphosphate ⇌ 2,5-Diamino-6-(5'-triphosphoryl-3',4'-trihydroxy-2'-oxopentyl)- amino-4-oxopyrimidine in the cytosol. 2,5-Diaminopyrimidine nucleoside triphosphate mutase (EC 3.5.4.16), encoded by NODE_1_length_400106_cov_444.264081_340822_341382.
- 2,5-Diamino-6-(5'-triphosphoryl-3',4'-trihydroxy-2'-oxopentyl)- amino-4-oxopyrimidine → H2O + 7,8-Dihydroneopterin 3'-triphosphate in the cytosol. 2-Amino-4-hydroxy-6-(erythro-1,2,3-trihydroxypropyl) dihydropteridine triphosphate hydrolase (EC 3.5.4.16), encoded by NODE_1_length_400106_cov_444.264081_340822_341382.
- H2O + GTP → H+ + Formamidopyrimidine nucleoside triphosphate in the cytosol. GTP 8,9-hydrolase (EC 3.5.4.16), encoded by NODE_1_length_400106_cov_444.264081_340822_341382.

Subsystem: 6-hydroxymethyl-dihydropterin diphosphate biosynthesis IV (Plasmodium)